AGORA2 Acinetobacter baumannii ABNIH5, a genome-scale metabolic model of Acinetobacter baumannii ABNIH5: subsystems with one or two reactions

1. Salicylate hydroxylase (EC 1.14.13.1)
   1-Hydroxy-2-naphthoate + 2 proton + Nicotinamide adenine dinucleotide - reduced + O2 -> 1,2-Naphthalenediol + Carbon dioxide + Water + Nicotinamide adenine dinucleotide  (cytosol)
   Genes: Acinetobacter_baumannii_ABNIH5__.RAST.CDS.313 or Acinetobacter_baumannii_ABNIH5__.RAST.CDS.314
2. salicylate,NADH:oxygen oxidoreductase (1-hydroxylating, decarboxylating), EC 1.14.13.1
   proton + Nicotinamide adenine dinucleotide - reduced + O2 + Salicylic acid, o-Hydroxybenzoic acid -> Catechol + Carbon dioxide + Water + Nicotinamide adenine dinucleotide  (cytosol)
   Genes: Acinetobacter_baumannii_ABNIH5__.RAST.CDS.314 or Acinetobacter_baumannii_ABNIH5__.RAST.CDS.313
Subsystem: Polycyclic aromatic hydrocarbon degradation

1. 3-Hydroxypropionyl-CoA hydro-lyase
   3-hydroxypropanoyl-CoA(4-) <-> Water + acryloyl-CoA(4-)  (cytosol)
   Genes: Acinetobacter_baumannii_ABNIH5__.RAST.CDS.588 or Acinetobacter_baumannii_ABNIH5__.RAST.CDS.1145 or Acinetobacter_baumannii_ABNIH5__.RAST.CDS.1396 or Acinetobacter_baumannii_ABNIH5__.RAST.CDS.3386 or Acinetobacter_baumannii_ABNIH5__.RAST.CDS.728 or Acinetobacter_baumannii_ABNIH5__.RAST.CDS.795
Subsystem: Carbon fixation pathways in prokaryotes

1. 4-Nitrophenyl phosphate phosphohydrolase, EC 3.1.3.1, 3.1.3.2, 3.1.3.41
   4-nitrophenyl phosphate(2-) + Water -> proton + hydrogenphosphate + 4-Hydroxynitrobenzene, p-Nitrophenol  (cytosol)
   Genes: Acinetobacter_baumannii_ABNIH5__.RAST.CDS.1434
Subsystem: Aminobenzoate degradation

1. 2 aminoethylphosphonate pyruvate transaminase, EC 2.6.1.37
   (2-Aminoethyl)phosphonate + Pyruvate -> L-alanine + Phosphonoacetaldehyde  (cytosol)
   Genes: Acinetobacter_baumannii_ABNIH5__.RAST.CDS.735
Subsystem: Phosphonate and phosphinate metabolism

1. L-Arabinonate hydro-lyase, EC 4.2.1.25
   L-Arabinonate <-> 2-Dehydro-3-deoxy-L-pentonate + Water  (cytosol)
   Genes: Acinetobacter_baumannii_ABNIH5__.RAST.CDS.3127
Subsystem: Ascorbate and aldarate metabolism

1. Glucose-1-Phosphate Thymidylyltransferase, EC 2.7.7.24
   dTTP + D-Glucose 1-phosphate + proton -> dTDP-glucose(2-) + Diphosphate  (cytosol)
2. DTDPglucose 4, 6-Dehydratase, EC 4.2.1.46
   dTDP-glucose(2-) -> dTDP-4-dehydro-6-deoxy-alpha-D-glucose(2-) + Water  (cytosol)
Subsystem: Nucleotide sugar metabolism

1. UTP-Glucose-1-Phosphate Uridylyltransferase, EC 2.7.7.9
   D-Glucose 1-phosphate + proton + UTP <-> Diphosphate + UDPglucose  (cytosol)
   Genes: Acinetobacter_baumannii_ABNIH5__.RAST.CDS.502
2. UDPglucose 4-Epimerase, EC 5.1.3.2
   UDPglucose <-> UDP-D-galactose(2-)  (cytosol)
   Genes: Acinetobacter_baumannii_ABNIH5__.RAST.CDS.2673 or Acinetobacter_baumannii_ABNIH5__.RAST.CDS.498
Subsystem: Galactose metabolism

1. glutamyl-tRNA reductase, EC 1.2.1.70
   L-Glutamyl-tRNA(Glu) + proton + Nicotinamide adenine dinucleotide phosphate - reduced -> L-Glutamate 1-semialdehyde + Nicotinamide adenine dinucleotide phosphate + tRNA (Glu)  (cytosol)
   Genes: Acinetobacter_baumannii_ABNIH5__.RAST.CDS.2955
2. Glutamyl-tRNA synthetase, EC 6.1.1.17
   ATP + L-glutamate + tRNA (Glu) -> AMP + L-Glutamyl-tRNA(Glu) + Diphosphate  (cytosol)
   Genes: Acinetobacter_baumannii_ABNIH5__.RAST.CDS.1348
Subsystem: tRNA Charging

1. Carboxylic Acid Dissociation, EC 4.2.1.1
   Carbon dioxide + Water <-> proton + Bicarbonate  (cytosol)
   Genes: Acinetobacter_baumannii_ABNIH5__.RAST.CDS.1367 or Acinetobacter_baumannii_ABNIH5__.RAST.CDS.2613
Subsystem: Miscellaneous

1. isochorismatase, EC 3.3.2.1
   Water + Isochorismate -> 2,3-Dihydro-2,3-dihydroxybenzoate + Pyruvate  (cytosol)
   Genes: Acinetobacter_baumannii_ABNIH5__.RAST.CDS.1655
Subsystem: Biosynthesis of siderophore group nonribosomal peptides

1. Indole-3-pyruvate decarboxylase, EC 4.1.1.43, 4.1.1.74
   proton + Indolepyruvate <-> Carbon dioxide + indol-3-ylacetaldehyde  (cytosol)
   Genes: Acinetobacter_baumannii_ABNIH5__.RAST.CDS.2998
Subsystem: Transport, extracellular

1. phosphonoacetaldehyde hydrolase, EC 3.11.1.1
   Water + Phosphonoacetaldehyde -> Acetaldehyde + hydrogenphosphate  (cytosol)
   Genes: Acinetobacter_baumannii_ABNIH5__.RAST.CDS.734
Subsystem: Aminophosphonate metabolism

1. Inorganic Diphosphatase, EC 3.6.1.1
   Water + Diphosphate -> proton + 2 hydrogenphosphate  (cytosol)
   Genes: Acinetobacter_baumannii_ABNIH5__.RAST.CDS.3782
Subsystem: Oxidative phosphorylation